47246.0 (lanl/friendlyNets): Fatty acid biosynthesis
Organism: [Clostridium] viride
24 reactions and 11 genes.
The model file names no subsystems; reactions are grouped by the subsystem or pathway that their identifiers have in BiGG, VMH, KEGG or MetaCyc, so a group may be only a fragment of its pathway.

- (R)-3-Hydroxyoctanoyl-[acyl-carrier protein] ⇌ (2E)-Octenoyl-[acp] + H2O in the cytosol. (3R)-3-Hydroxybutanoyl-[acyl-carrier-protein] hydro-lyase (EC 2.3.1.85, 2.3.1.86, 4.2.1.58), encoded by HIT79975.1.
- (R)-3-Hydroxybutanoyl-[acyl-carrier protein] ⇌ But-2-enoyl-[acyl-carrier protein] + H2O in the cytosol. (3R)-3-Hydroxybutanoyl-[acyl-carrier-protein] hydro-lyase (EC 4.2.1.58), encoded by HIT79975.1.
- HMA ⇌ (2E)-Tetradecenoyl-[acp] + H2O in the cytosol. (3R)-3-Hydroxypalmitoyl-[acyl-carrier-protein] hydro-lyase (EC 2.3.1.85, 2.3.1.86, 4.2.1.59), encoded by HIT79975.1.
- R-3-hydroxypalmitoyl-acyl-carrierprotein- + NADP ⇌ 3-oxohexadecanoyl-acp + NADPH in the cytosol. (3R)-3-Hydroxypalmitoyl-[acyl-carrier-protein]:NADP+ oxidoreductase (EC 1.1.1.100, 2.3.1.85, 2.3.1.86), encoded by HIT79079.1 or HIT79978.1.
- D-3-Hydroxydodecanoyl-[acp] + NADP ⇌ NADPH + 3-oxododecanoyl-acp in the cytosol. (3R)-3-Hydroxydodecanoyl-[acyl-carrier-protein]:NADP+ oxidoreductase (EC 1.1.1.100, 2.3.1.85, 2.3.1.86), encoded by HIT79079.1 or HIT79978.1.
- (R)-3-Hydroxydecanoyl-[acyl-carrier protein] + NADP ⇌ 3-oxodecanoyl-acp + NADPH + H+ in the cytosol. (3R)-3-Hydroxydecanoyl-[acyl-carrier-protein]:NADP+ oxidoreductase (EC 1.1.1.100, 2.3.1.85, 2.3.1.86), encoded by HIT79079.1 or HIT79978.1.
- D-3-Hydroxyhexanoyl-[acp] + NADP ⇌ NADPH + 3-Oxohexanoyl-[acp] in the cytosol. (3R)-3-Hydroxyhexanoyl-[acyl-carrier-protein]:NADP+ oxidoreductase (EC 1.1.1.100, 2.3.1.85, 2.3.1.86), encoded by HIT79079.1 or HIT79978.1.
- D-3-Hydroxyhexanoyl-[acp] ⇌ (2E)-Hexenoyl-[acp] + H2O in the cytosol. (3R)-3-Hydroxybutanoyl-[acyl-carrier-protein] hydro-lyase (EC 2.3.1.85, 2.3.1.86, 4.2.1.58), encoded by HIT79975.1.
- NADP + (R)-3-Hydroxybutanoyl-[acyl-carrier protein] ⇌ NADPH + Acetoacetyl-ACP in the cytosol. (3R)-3-Hydroxybutanoyl-[acyl-carrier protein]:NADP+ oxidoreductase (EC 1.1.1.100, 2.3.1.85, 2.3.1.86), encoded by HIT79079.1 or HIT79978.1.
- Palmitate + ATP + CoA → Palmitoyl-CoA + PPi + AMP + H+ in the cytosol. Palmitate:CoA ligase (AMP-forming) (EC 6.2.1.3), encoded by HIT80072.1.
- NADP + HMA ⇌ NADPH + 3-oxotetradecanoyl-acp in the cytosol. (3R)-3-Hydroxytetradecanoyl-[acyl-carrier-protein]:NADP+ oxidoreductase (EC 1.1.1.100, 2.3.1.85, 2.3.1.86), encoded by HIT79079.1 or HIT79978.1.
- D-3-Hydroxydodecanoyl-[acp] ⇌ (2E)-Dodecenoyl-[acp] + H2O in the cytosol. (3R)-3-Hydroxybutanoyl-[acyl-carrier-protein] hydro-lyase (EC 2.3.1.85, 2.3.1.86, 4.2.1.58), encoded by HIT79975.1.
- ATP + Acetyl-CoA + H2CO3 → ADP + Phosphate + H+ + Malonyl-CoA in the cytosol. Acetyl-CoA:carbon-dioxide ligase (ADP-forming) (EC 6.4.1.2), encoded by HIT80306.1 or HIT79972.1 or HIT80306.1 or HIT79973.1.
- H+ + Malonyl-CoA + ACP ⇌ CoA + Malonyl-acyl-carrierprotein- in the cytosol. Malonyl-CoA:[acyl-carrier-protein] S-malonyltransferase (EC 2.3.1.39, 2.3.1.85, 2.3.1.86), encoded by HIT79982.1 or HIT79971.1.
- Butyryl-ACP + Malonyl-acyl-carrierprotein- → 3-Oxohexanoyl-[acp] + CO2 + ACP in the cytosol. butyryl-[acyl-carrier protein]:malonyl-[acyl-carrier-protein] C-acyltransferase (decarboxylating) (EC 2.3.1.179, 2.3.1.180, 2.3.1.41), encoded by HIT79977.1.
- Acetyl-CoA + ACP ⇌ CoA + Acetyl-ACP in the cytosol. acetyl-CoA:[acyl-carrier-protein] S-acetyltransferase (EC 2.3.1.179, 2.3.1.180, 2.3.1.38), encoded by HIT79971.1.
- Acetyl-ACP + Malonyl-acyl-carrierprotein- → CO2 + Acetoacetyl-ACP + ACP in the cytosol. Acyl-[acyl-carrier-protein]:malonyl-[acyl-carrier-protein] C-acyltransferase (decarboxylating) (EC 2.3.1.179, 2.3.1.180, 2.3.1.41), encoded by HIT79977.1.
- Hexanoyl-ACP + H+ + Malonyl-acyl-carrierprotein- → 3-oxooctanoyl-acp + CO2 + ACP in the cytosol. hexanoyl-[acyl-carrier protein]:malonyl-[acyl-carrier-protein] C-acyltransferase (decarboxylating) (EC 2.3.1.179, 2.3.1.180, 2.3.1.41), encoded by HIT79977.1.
- NADP + (R)-3-Hydroxyoctanoyl-[acyl-carrier protein] ⇌ NADPH + H+ + 3-oxooctanoyl-acp in the cytosol. (3R)-3-Hydroxyoctanoyl-[acyl-carrier-protein]:NADP+ oxidoreductase (EC 1.1.1.100, 2.3.1.85, 2.3.1.86), encoded by HIT79079.1 or HIT79978.1.
- Acetyl-CoA + Malonyl-acyl-carrierprotein- → Acetoacetyl-ACP + CoA + CO2 in the cytosol. FabH (EC 2.3.1.180), encoded by HIT79980.1.
- Decanoyl-ACP + Malonyl-acyl-carrierprotein- → 3-oxododecanoyl-acp + CO2 + ACP in the cytosol. Decanoyl-[acyl-carrier protein]:malonyl-[acyl-carrier-protein] C-acyltransferase (decarboxylating) (EC 2.3.1.179, 2.3.1.180, 2.3.1.41), encoded by HIT79977.1.
- Dodecanoyl-ACP + Malonyl-acyl-carrierprotein- → 3-oxotetradecanoyl-acp + CO2 + ACP in the cytosol. dodecanoyl-[acyl-carrier-protein]:malonyl-[acyl-carrier-protein] C-acyltransferase (decarboxylating) (EC 2.3.1.179, 2.3.1.180, 2.3.1.41), encoded by HIT79977.1.
- Myristoyl-ACP + Malonyl-acyl-carrierprotein- → CO2 + 3-oxohexadecanoyl-acp + ACP in the cytosol. Tetradecanoyl-[acyl-carrier protein]:malonyl-[acyl-carrier-protein] C-acyltransferase (decarboxylating) (EC 2.3.1.179, 2.3.1.180, 2.3.1.41), encoded by HIT79977.1.
- Octanoyl-ACP + Malonyl-acyl-carrierprotein- → CO2 + 3-oxodecanoyl-acp + ACP in the cytosol. Octanoyl-[acyl-carrier protein]:malonyl-[acyl-carrier-protein] C-acyltransferase (decarboxylating) (EC 2.3.1.179, 2.3.1.180, 2.3.1.41), encoded by HIT79977.1.